# Cardiolipin Biosynthesis CL(16:0/18:0/18:0/18:2(9Z,12Z)) (SMP0027118, PW027995)

Organism: Homo sapiens
Category: Metabolic

## Summary
Cardiolipin (CL) is an important component of the inner mitochondrial membrane where it constitutes about 20% of the total lipid composition. It is essential for the optimal function of numerous enzymes that are involved in mitochondrial energy metabolism. (Wikipedia) Cardiolipin biosynthesis occurs mainly in the mitochondria, but there also exists an alternative synthesis route for CDP-diacylglycerol that takes place in the endoplasmic reticulum. This second route may supplement this pathway. All membrane-localized enzymes are coloured dark green in the image. First, dihydroxyacetone phosphate (or glycerone phosphate) from glycolysis is used by the cytosolic enzyme glycerol-3-phosphate dehydrogenase [NAD(+)] to synthesize sn-glycerol 3-phosphate. Second, the mitochondrial outer membrane enzyme glycerol-3-phosphate acyltransferase esterifies an acyl-group to the sn-1 position of sn-glycerol 3-phosphate to form 1-acyl-sn-glycerol 3-phosphate (lysophosphatidic acid or LPA). Third, the enzyme 1-acyl-sn-glycerol-3-phosphate acyltransferase converts LPA into phosphatidic acid (PA or 1,2-diacyl-sn-glycerol 3-phosphate) by esterifying an acyl-group to the sn-2 position of the glycerol backbone. PA is then transferred to the inner mitochondrial membrane to continue cardiolipin synthesis. Fourth, magnesium-dependent phosphatidate cytidylyltransferase catalyzes the conversion of PA into CDP-diacylglycerol. Fifth, CDP-diacylglycerol--glycerol-3-phosphate 3-phosphatidyltransferase synthesizes phosphatidylglycerophosphate (PGP). Sixth, phosphatidylglycerophosphatase and protein-tyrosine phosphatase dephosphorylates PGP to form phosphatidylglycerol (PG). Last, cardiolipin synthase catalyzes the synthesis of cardiolipin by transferring a phosphatidyl group from a second CDP-diacylglycerol to PG. It requires a divalent metal cation cofactor.

## Steps
1. NADH + Dihydroxyacetone phosphate + Hydrogen Ion => NAD + Glycerol 3-phosphate; catalysed by Glycerol-3-phosphate dehydrogenase [NAD(+)], cytoplasmic (GPD1)
2. Palmityl-CoA + Glycerol 3-phosphate => Coenzyme A + LPA(16:0/0:0); catalysed by Glycerol-3-phosphate acyltransferase 1, mitochondrial (GPAM)
3. Stearoyl-CoA + LPA(16:0/0:0) => Coenzyme A + PA(16:0/18:0); catalysed by 1-acyl-sn-glycerol-3-phosphate acyltransferase epsilon (AGPAT5)
4. Cytidine triphosphate + PA(16:0/18:0) => CDP-DG(16:0/18:0) + Pyrophosphate; catalysed by Phosphatidate cytidylyltransferase 2 (CDS2); EC 2.7.7.41
5. CDP-DG(16:0/18:0) + Glycerol 3-phosphate => Cytidine monophosphate + PGP(16:0/18:0); catalysed by CDP-diacylglycerol--glycerol-3-phosphate 3-phosphatidyltransferase, mitochondrial (PGS1); EC 2.7.8.5
6. Water + PGP(16:0/18:0) => PG(16:0/18:0) + Phosphate; catalysed by Phosphatidylglycerophosphatase and protein-tyrosine phosphatase 1 (PTPMT1)
7. CDP-DG(18:0/18:2(9Z,12Z)) + PG(16:0/18:0) => Cytidine monophosphate + CL(16:0/18:0/18:0/18:2(9Z,12Z)); catalysed by Cardiolipin synthase (CRLS1)

## Linked pathways
Glycolysis via Dihydroxyacetone phosphate

## Proteins
Phosphatidate cytidylyltransferase 2 (CDS2, O95674); Cardiolipin synthase (CRLS1, Q9UJA2); CDP-diacylglycerol--glycerol-3-phosphate 3-phosphatidyltransferase, mitochondrial (PGS1, Q32NB8); Glycerol-3-phosphate acyltransferase 1, mitochondrial (GPAM, Q9HCL2); Glycerol-3-phosphate dehydrogenase [NAD(+)], cytoplasmic (GPD1, P21695); Phosphatidylglycerophosphatase and protein-tyrosine phosphatase 1 (PTPMT1, Q8WUK0); 1-acyl-sn-glycerol-3-phosphate acyltransferase epsilon (AGPAT5, Q9NUQ2)

## Metabolites
CDP-DG(16:0/18:0); CDP-DG(18:0/18:2(9Z,12Z)); CL(16:0/18:0/18:0/18:2(9Z,12Z)); Coenzyme A; Cytidine monophosphate; Cytidine triphosphate; Dihydroxyacetone phosphate; Glycerol 3-phosphate; Hydrogen Ion; LPA(16:0/0:0); NAD; NADH; PA(16:0/18:0); PG(16:0/18:0); PGP(16:0/18:0); Palmityl-CoA; Phosphate; Pyrophosphate; Stearoyl-CoA; Water

## References
PMID 16678169, PMID 21173190, PMID 22409430, PMID 18238778, PMID 16460752, PMID 24549054, PMID 7772607, PMID 14702039, PMID 17974005